AA3 (Toepfer-Lab/C7-maize-syncom): Purine and Pyrimidine Biosynthesis
Organism: an organism or community that the file does not name
21 reactions and 26 genes.
The model file names no subsystems; reactions are grouped by the subsystem or pathway that their identifiers have in BiGG, VMH, KEGG or MetaCyc, so a group may be only a fragment of its pathway.

reaction | equation | compartment | EC | gene rule | PMID
ADSS: Adenylosuccinate synthase | L-Aspartate + GTP + IMP -> N6-(1,2-Dicarboxyethyl)-AMP + GDP + 2 H+ + Phosphate | cytosol | 6.3.4.4 | WP_079238096.1 | -
ADSL1r: Adenylsuccinate lyase | N6-(1,2-Dicarboxyethyl)-AMP <-> AMP + Fumarate | cytosol | 4.3.2.2 | WP_079237924.1 | -
ADSL2r: Adenylosuccinate lyase | (S)-2-[5-Amino-1-(5-phospho-D-ribosyl)imidazole-4-carboxamido]succinate <-> 5-Amino-1-(5-Phospho-D-ribosyl)imidazole-4-carboxamide + Fumarate | cytosol | 4.3.2.2 | WP_079237924.1 | -
AICART: Phosphoribosylaminoimidazolecarboxamide formyltransferase | 10-Formyltetrahydrofolate + 5-Amino-1-(5-Phospho-D-ribosyl)imidazole-4-carboxamide <-> 5-Formamido-1-(5-phospho-D-ribosyl)imidazole-4-carboxamide + 5,6,7,8-Tetrahydrofolate | cytosol | 2.1.2.3 | WP_079237314.1 | -
IMPC: IMP cyclohydrolase | H2O + IMP <-> 5-Formamido-1-(5-phospho-D-ribosyl)imidazole-4-carboxamide | cytosol | 2.1.2.3, 3.5.4.10 | WP_079237314.1 | -
GARFT: Phosphoribosylglycinamide formyltransferase | 10-Formyltetrahydrofolate + N1-(5-Phospho-D-ribosyl)glycinamide <-> N2-Formyl-N1-(5-phospho-D-ribosyl)glycinamide + H+ + 5,6,7,8-Tetrahydrofolate | cytosol | 2.1.2.2 | WP_079237315.1 | -
PRFGS: Phosphoribosylformylglycinamidine synthase | ATP + N2-Formyl-N1-(5-phospho-D-ribosyl)glycinamide + L-Glutamine + H2O -> ADP + 2-(Formamido)-N1-(5-phospho-D-ribosyl)acetamidine + L-Glutamate + H+ + Phosphate | cytosol | 6.3.5.3 | WP_079238111.1 or (WP_079238110.1 and WP_079239159.1) or (WP_079211777.1 and WP_079211778.1) | -
PRAIS: Phosphoribosylaminoimidazole synthase | ATP + 2-(Formamido)-N1-(5-phospho-D-ribosyl)acetamidine -> ADP + 5-amino-1-(5-phospho-D-ribosyl)imidazole + Phosphate + 2 H+ | cytosol | 6.3.3.1 | WP_079238136.1 | -
ASPCT: Aspartate carbamoyltransferase | L-Aspartate + Carbamoyl phosphate -> N-Carbamoyl-L-aspartate + H+ + Phosphate | cytosol | 2.1.3.2 | WP_079236165.1 | -
DHORTS: Dihydroorotase | (S)-Dihydroorotate + H2O <-> N-Carbamoyl-L-aspartate + H+ | cytosol | 3.5.2.3 | WP_079236164.1 | -
CTPS2: CTP synthase (glutamine) | ATP + L-Glutamine + H2O + UTP -> ADP + CTP + L-Glutamate + 2 H+ + Phosphate | cytosol | 6.3.4.2 | WP_145954391.1 | -
DHORD2: Dihydoorotic acid dehydrogenase (quinone8) | (S)-Dihydroorotate + Ubiquinone-8 -> Orotate + Ubiquinol-8 | cytosol | - | WP_079235726.1 | -
ORPT: Orotate phosphoribosyltransferase | Orotate + 5-Phospho-alpha-D-ribose 1-diphosphate -> Orotidine 5'-phosphate + Diphosphate | cytosol | 2.4.2.10 | WP_079238077.1 | -
OMPDC: Orotidine-5'-phosphate decarboxylase | H+ + Orotidine 5'-phosphate -> CO2 + UMP | cytosol | 4.1.1.23 | WP_079236160.1 | -
DHORDi: Dihydoorotic acid dehydrogenase  irreversible | (S)-Dihydroorotate + O2 -> Hydrogen peroxide + Orotate | cytosol | 1.3.99.11 | WP_079235726.1 | -
GLUPRT: Glutamine phosphoribosyldiphosphate amidotransferase | L-Glutamine + H2O + 5-Phospho-alpha-D-ribose 1-diphosphate -> L-Glutamate + Diphosphate + 5-Phospho-beta-D-ribosylamine | cytosol | 2.4.2.14 | WP_079238135.1 | -
PRAGSr: Phosphoribosylglycinamide synthase | ATP + Glycine + 5-Phospho-beta-D-ribosylamine <-> ADP + N1-(5-Phospho-D-ribosyl)glycinamide + H+ + Phosphate | cytosol | 6.3.4.13 | WP_079238132.1 | -
IMPD: IMP dehydrogenase | H2O + IMP + NAD+ -> H+ + NADH + Xanthosine 5'-phosphate | cytosol | 1.1.1.205 | WP_079237337.1 or (WP_079236292.1 and WP_079237337.1 and WP_079237343.1) | -
GMPS2: GMP synthase | ATP + L-Glutamine + H2O + Xanthosine 5'-phosphate -> AMP + L-Glutamate + GMP + 2 H+ + Diphosphate | cytosol | 6.3.5.2 | WP_079237331.1 | -
PRASCSi: Phosphoribosylaminoimidazolesuccinocarboxamide synthase | 5-amino-1-(5-phospho-D-ribosyl)imidazole-4-carboxylate + L-Aspartate + ATP -> (S)-2-[5-Amino-1-(5-phospho-D-ribosyl)imidazole-4-carboxamido]succinate + ADP + H+ + Phosphate | cytosol | 6.3.2.6 | WP_079238131.1 | -
YUMPS: YUMP synthetase | Alpha-D-Ribose 5-phosphate + Uracil <-> H2O + Pseudouridine 5 phosphate | cytosol | - | WP_079236180.1 or (WP_079235707.1 and WP_079238660.1) | -

Genes: WP_079237924.1, WP_079238096.1, WP_079237314.1, WP_079236165.1, WP_145954391.1, WP_079235726.1, WP_079236164.1, WP_079237315.1, WP_079238135.1, WP_079237331.1, WP_079237337.1, WP_079236292.1, WP_079237343.1, WP_079236160.1, WP_079238077.1, WP_079238132.1, WP_079238136.1, WP_079238131.1, WP_079238111.1, WP_079238110.1, WP_079239159.1, WP_079211777.1, WP_079211778.1, WP_079236180.1, WP_079235707.1, WP_079238660.1